2-Oxocarboxylic acid metabolism - Thermosulfuriphilus ammonigenes
KEGG pathway tav01210
Organism: Thermosulfuriphilus ammonigenes (Prokaryotes > Bacteria > Thermodesulfobacteriota > Thermosulfuriphilus)
The steps and any description are KEGG's general ones. This genome's genes are matched to them by orthology.
Class: Pathway map

2-Oxocarboxylic acids, also called 2-oxo acids and alpha-keto acids, are the most elementary set of metabolites that includes pyruvate (2-oxopropanoate), 2-oxobutanoate, oxaloacetate (2-oxosuccinate) and 2-oxoglutarate. This diagram illustrates the architecture of chain extension and modification reaction modules for 2-oxocarboxylic acids. The chain extension module RM001 is a tricarboxylic pathway where acetyl-CoA derived carbon is used to extend the chain length by one. The chain modification modules RM002 (including RM032) and RM033, together with a reductive amination step (RC00006 or RC00036), generate basic and branched-chain amino acids, respectively. The modification module RM030 is used in the biosynthesis of glucosinolates, a class of plant secondary metabolites, for conversion to oxime followed by addition of thio-glucose moiety. Furthermore, the chain extension from 2-oxoadipate to 2-oxosuberate is followed by coenzyme B biosynthesis in methonogenic archaea.

Valine/isoleucine biosynthesis, pyruvate => valine / 2-oxobutanoate => isoleucine (module M00019, complete in this genome):
Step 1: Pyruvate => (S)-2-Acetolactate. (S)-2-Acetolactate + CO2 <=> 2 Pyruvate (R00226, EC 2.2.1.6). Catalysed by acetolactate synthase I/II/III large subunit: ilvB (G4V39_01245); acetolactate synthase I/III small subunit: ilvN (G4V39_01250).
Step 2: (S)-2-Acetolactate <=> 3-Hydroxy-3-methyl-2-oxobutanoic acid (R05071, EC 1.1.1.86). Catalysed by ketol-acid reductoisomerase: ilvC (G4V39_01255).
Step 3: 3-Hydroxy-3-methyl-2-oxobutanoic acid => (R)-2,3-Dihydroxy-3-methylbutanoate. (R)-2,3-Dihydroxy-3-methylbutanoate + NADP+ <=> 3-Hydroxy-3-methyl-2-oxobutanoic acid + NADPH + H+ (R04440, EC 1.1.1.86). Catalysed by ketol-acid reductoisomerase: ilvC.
Alternative to steps 2-3: (S)-2-Acetolactate => (R)-2,3-Dihydroxy-3-methylbutanoate. (R)-2,3-Dihydroxy-3-methylbutanoate + NADP+ <=> (S)-2-Acetolactate + NADPH + H+ (R04439, EC 1.1.1.86). Catalysed by ketol-acid reductoisomerase: ilvC.
Step 4: (R)-2,3-Dihydroxy-3-methylbutanoate => 3-Methyl-2-oxobutanoic acid. (R)-2,3-Dihydroxy-3-methylbutanoate <=> 3-Methyl-2-oxobutanoic acid + H2O (R04441, EC 4.2.1.9). Catalysed by dihydroxy-acid dehydratase: ilvD (G4V39_06215).
Step 5: 3-Methyl-2-oxobutanoic acid <=> L-Valine. L-Valine + 2-Oxoglutarate <=> 3-Methyl-2-oxobutanoic acid + L-Glutamate (R01214, EC 2.6.1.42). Catalysed by branched-chain amino acid aminotransferase: G4V39_00320.
Step 6: New starting compound: 2-Oxobutanoate => (S)-2-Aceto-2-hydroxybutanoate. Pyruvate + 2-Oxobutanoate <=> (S)-2-Aceto-2-hydroxybutanoate + CO2 (R08648, EC 2.2.1.6). Catalysed by acetolactate synthase I/II/III large subunit: ilvB; acetolactate synthase I/III small subunit: ilvN.
Step 7: (S)-2-Aceto-2-hydroxybutanoate <=> (R)-3-Hydroxy-3-methyl-2-oxopentanoate (R05069, EC 1.1.1.86). Catalysed by ketol-acid reductoisomerase: ilvC.
Step 8: (R)-3-Hydroxy-3-methyl-2-oxopentanoate => (R)-2,3-Dihydroxy-3-methylpentanoate. (R)-2,3-Dihydroxy-3-methylpentanoate + NADP+ <=> (R)-3-Hydroxy-3-methyl-2-oxopentanoate + NADPH + H+ (R05068, EC 1.1.1.86). Catalysed by ketol-acid reductoisomerase: ilvC.
Step 9: (R)-2,3-Dihydroxy-3-methylpentanoate => (S)-3-Methyl-2-oxopentanoic acid. (R)-2,3-Dihydroxy-3-methylpentanoate <=> (S)-3-Methyl-2-oxopentanoic acid + H2O (R05070, EC 4.2.1.9). Catalysed by dihydroxy-acid dehydratase: ilvD.
Step 10: (S)-3-Methyl-2-oxopentanoic acid <=> L-Isoleucine. L-Isoleucine + 2-Oxoglutarate <=> (S)-3-Methyl-2-oxopentanoic acid + L-Glutamate (R02199, EC 2.6.1.42). Catalysed by branched-chain amino acid aminotransferase: G4V39_00320.

Citrate cycle, first carbon oxidation, oxaloacetate => 2-oxoglutarate (module M00010, complete in this genome):
Step 1: Oxaloacetate + Acetyl-CoA => Citrate. Citrate + CoA <=> Acetyl-CoA + H2O + Oxaloacetate (R00351, EC 2.3.3.3). Catalysed by citrate (Re)-synthase: G4V39_07690.
Step 2: Citrate => Isocitrate. Citrate <=> cis-Aconitate + H2O (R01325, EC 4.2.1.3). Catalysed by aconitate hydratase A / 2-methylisocitrate dehydratase: G4V39_09360. Then: Isocitrate <=> cis-Aconitate + H2O (R01900, EC 4.2.1.3). Catalysed by aconitate hydratase A / 2-methylisocitrate dehydratase: G4V39_09360. Alternatively: Citrate <=> Isocitrate (R01324, EC 4.2.1.3). Catalysed by aconitate hydratase A / 2-methylisocitrate dehydratase: G4V39_09360.
Step 3: Isocitrate => 2-Oxoglutarate. Isocitrate + NADP+ <=> Oxalosuccinate + NADPH + H+ (R01899, EC 1.1.1.42). Catalysed by isocitrate dehydrogenase: icd (G4V39_02185). Then: Oxalosuccinate <=> 2-Oxoglutarate + CO2 (R00268, EC 1.1.1.42). Catalysed by isocitrate dehydrogenase: icd. Alternatively: Isocitrate + NADP+ <=> 2-Oxoglutarate + CO2 + NADPH + H+ (R00267, EC 1.1.1.42). Catalysed by isocitrate dehydrogenase: icd.

Ornithine biosynthesis, glutamate => ornithine (module M00028, complete in this genome):
Step 1: L-Glutamate => N-Acetyl-L-glutamate. Acetyl-CoA + L-Glutamate <=> CoA + N-Acetyl-L-glutamate (R00259, EC 2.3.1.1). Catalysed by amino-acid N-acetyltransferase: G4V39_06330; glutamate N-acetyltransferase / amino-acid N-acetyltransferase: argJ (G4V39_06315).
Step 2: N-Acetyl-L-glutamate => N-Acetyl-L-glutamate 5-phosphate. ATP + N-Acetyl-L-glutamate <=> ADP + N-Acetyl-L-glutamate 5-phosphate (R02649, EC 2.7.2.8). Catalysed by acetylglutamate kinase: argB (G4V39_08655).
Step 3: N-Acetyl-L-glutamate 5-phosphate => N-Acetyl-L-glutamate 5-semialdehyde. N-Acetyl-L-glutamate 5-semialdehyde + Orthophosphate + NADP+ <=> N-Acetyl-L-glutamate 5-phosphate + NADPH + H+ (R03443, EC 1.2.1.38). Catalysed by N-acetyl-gamma-glutamyl-phosphate reductase: G4V39_01865.
Step 4: N-Acetyl-L-glutamate 5-semialdehyde => N-Acetylornithine. N-Acetylornithine + 2-Oxoglutarate <=> N-Acetyl-L-glutamate 5-semialdehyde + L-Glutamate (R02283, EC 2.6.1.11). Catalysed by acetylornithine/N-succinyldiaminopimelate aminotransferase: G4V39_04980.
Step 5: N-Acetylornithine => L-Ornithine. N-Acetylornithine + H2O <=> Acetate + L-Ornithine (R00669, EC 3.5.1.16). Catalysed by acetylornithine deacetylase: G4V39_11130. Alternatively: N-Acetylornithine + L-Glutamate <=> L-Ornithine + N-Acetyl-L-glutamate (R02282, EC 2.3.1.35). Catalysed by glutamate N-acetyltransferase / amino-acid N-acetyltransferase: argJ.

Leucine biosynthesis, 2-oxoisovalerate => 2-oxoisocaproate (module M00432, complete in this genome):
Step 1: 3-Methyl-2-oxobutanoic acid + Acetyl-CoA => alpha-Isopropylmalate. alpha-Isopropylmalate + CoA <=> Acetyl-CoA + 3-Methyl-2-oxobutanoic acid + H2O (R01213, EC 2.3.3.13). Catalysed by 2-isopropylmalate synthase: G4V39_01270, G4V39_05980.
Step 2: alpha-Isopropylmalate => (2R,3S)-3-Isopropylmalate. alpha-Isopropylmalate <=> 2-Isopropylmaleate + H2O (R03968, EC 4.2.1.33). Catalysed by 3-isopropylmalate/(R)-2-methylmalate dehydratase large subunit: leuC (G4V39_01275); 3-isopropylmalate/(R)-2-methylmalate dehydratase small subunit: leuD (G4V39_01280). Then: (2R,3S)-3-Isopropylmalate <=> 2-Isopropylmaleate + H2O (R04001, EC 4.2.1.33). Catalysed by 3-isopropylmalate/(R)-2-methylmalate dehydratase large subunit: leuC; 3-isopropylmalate/(R)-2-methylmalate dehydratase small subunit: leuD.
Step 3: (2R,3S)-3-Isopropylmalate => 4-Methyl-2-oxopentanoate. (2R,3S)-3-Isopropylmalate + NAD+ <=> (2S)-2-Isopropyl-3-oxosuccinate + NADH + H+ (R04426, EC 1.1.1.85). Catalysed by 3-isopropylmalate dehydrogenase: G4V39_06140. Then: 4-Methyl-2-oxopentanoate + CO2 <=> (2S)-2-Isopropyl-3-oxosuccinate (R01652). Non-enzymatic.

Isoleucine biosynthesis, pyruvate => 2-oxobutanoate (module M00535, partly present):
Step 1: Pyruvate => (R)-2-Methylmalate. Reaction R07399. No gene is listed for this step.
Step 2: (R)-2-Methylmalate => 2-Methylmaleate. (R)-2-Methylmalate <=> 2-Methylmaleate + H2O (R03896, EC 4.2.1.35). Catalysed by 3-isopropylmalate/(R)-2-methylmalate dehydratase large subunit: leuC; 3-isopropylmalate/(R)-2-methylmalate dehydratase small subunit: leuD.
Step 3: 2-Methylmaleate => D-erythro-3-Methylmalate. 2-Methylmaleate + H2O <=> D-erythro-3-Methylmalate (R03898, EC 4.2.1.35). Catalysed by 3-isopropylmalate/(R)-2-methylmalate dehydratase large subunit: leuC; 3-isopropylmalate/(R)-2-methylmalate dehydratase small subunit: leuD.
Step 4: D-erythro-3-Methylmalate => 2-Oxobutanoate. 2-Oxobutanoate + CO2 + NADH + H+ <=> D-erythro-3-Methylmalate + NAD+ (R00994, EC 1.1.1.85). Catalysed by 3-isopropylmalate dehydrogenase: G4V39_06140.

Further reactions:
L-Aspartate => 4-Phospho-L-aspartate. ATP + L-Aspartate <=> ADP + 4-Phospho-L-aspartate (R00480, EC 2.7.2.4). Catalysed by aspartate kinase: G4V39_05985.
4-Phospho-L-aspartate => L-Aspartate 4-semialdehyde. L-Aspartate 4-semialdehyde + Orthophosphate + NADP+ <=> 4-Phospho-L-aspartate + NADPH + H+ (R02291, EC 1.2.1.11). Catalysed by aspartate-semialdehyde dehydrogenase: G4V39_06135.
2-Oxoglutarate <=> L-Glutamate. L-Alanine + 2-Oxoglutarate <=> Pyruvate + L-Glutamate (R00258, EC 2.6.1.2). Catalysed by alanine-synthesizing transaminase: G4V39_05940.
Links 2-Oxoglutarate + L-Phenylalanine and L-Glutamate + Phenylpyruvate. L-Phenylalanine + 2-Oxoglutarate <=> Phenylpyruvate + L-Glutamate (R00694, EC 2.6.1.1). Catalysed by aspartate aminotransferase: G4V39_01855; aspartate aminotransferase: G4V39_09045.
Links 2-Oxoglutarate + L-Tyrosine and L-Glutamate + 3-(4-Hydroxyphenyl)pyruvate. L-Tyrosine + 2-Oxoglutarate <=> 3-(4-Hydroxyphenyl)pyruvate + L-Glutamate (R00734, EC 2.6.1.1). Catalysed by aspartate aminotransferase: G4V39_01855; aspartate aminotransferase: G4V39_09045.
2-Oxoglutarate => Succinyl-CoA. 2 Reduced ferredoxin + Succinyl-CoA + CO2 + 2 H+ <=> 2 Oxidized ferredoxin + 2-Oxoglutarate + CoA (R01197, EC 1.2.7.11, 1.2.7.3). Catalysed by 2-oxoglutarate/2-oxoacid ferredoxin oxidoreductase subunit alpha: G4V39_04010; 2-oxoglutarate/2-oxoacid ferredoxin oxidoreductase subunit beta: G4V39_04005.
Pyruvate => Acetyl-CoA. 2 Reduced ferredoxin + Acetyl-CoA + CO2 + 2 H+ <=> 2 Oxidized ferredoxin + Pyruvate + CoA (R01196, EC 1.2.7.1, 1.2.7.11). Catalysed by pyruvate ferredoxin oxidoreductase alpha subunit: porA (G4V39_08380); pyruvate ferredoxin oxidoreductase beta subunit: G4V39_08385; pyruvate ferredoxin oxidoreductase delta subunit: G4V39_08375; pyruvate ferredoxin oxidoreductase gamma subunit: G4V39_08370; 2-oxoglutarate/2-oxoacid ferredoxin oxidoreductase subunit alpha: G4V39_04010; 2-oxoglutarate/2-oxoacid ferredoxin oxidoreductase subunit beta: G4V39_04005.
2-Oxobutanoate => Propanoyl-CoA. 2 Oxidized ferredoxin + 2-Oxobutanoate + CoA <=> 2 Reduced ferredoxin + Propanoyl-CoA + CO2 + 2 H+ (R01199, EC 1.2.7.1). Catalysed by pyruvate ferredoxin oxidoreductase alpha subunit: porA; pyruvate ferredoxin oxidoreductase beta subunit: G4V39_08385; pyruvate ferredoxin oxidoreductase delta subunit: G4V39_08375; pyruvate ferredoxin oxidoreductase gamma subunit: G4V39_08370.
2-Oxobutanoate <=> (S)-2-Aminobutanoate. (S)-2-Aminobutanoate + 2-Oxoglutarate <=> 2-Oxobutanoate + L-Glutamate (R10991, EC 2.6.1.42). Catalysed by branched-chain amino acid aminotransferase: G4V39_00320.
Oxaloacetate <=> L-Aspartate. L-Aspartate + 2-Oxoglutarate <=> Oxaloacetate + L-Glutamate (R00355, EC 2.6.1.1). Catalysed by aspartate aminotransferase: G4V39_01855; aspartate aminotransferase: G4V39_09045.
alpha-Isopropylmalate => (2R,3S)-3-Isopropylmalate. (2R,3S)-3-Isopropylmalate <=> alpha-Isopropylmalate (R10170, EC 4.2.1.33). Catalysed by 3-isopropylmalate/(R)-2-methylmalate dehydratase large subunit: leuC; 3-isopropylmalate/(R)-2-methylmalate dehydratase small subunit: leuD.
(2R,3S)-3-Isopropylmalate => 4-Methyl-2-oxopentanoate. (2R,3S)-3-Isopropylmalate + NAD+ <=> 4-Methyl-2-oxopentanoate + CO2 + NADH + H+ (R10052, EC 1.1.1.85). Catalysed by 3-isopropylmalate dehydrogenase: G4V39_06140.
4-Methyl-2-oxopentanoate <=> L-Leucine. L-Leucine + 2-Oxoglutarate <=> 4-Methyl-2-oxopentanoate + L-Glutamate (R01090, EC 2.6.1.42). Catalysed by branched-chain amino acid aminotransferase: G4V39_00320.
2-(2'-Methylthio)ethylmalic acid <=> 3-(2'-Methylthio)ethylmalic acid (R08620, EC 4.2.1.170). Catalysed by 3-isopropylmalate/(R)-2-methylmalate dehydratase large subunit: leuC.
Links 2-Oxo-5-methylthiopentanoic acid and Homomethionine. 2-Oxo-5-methylthiopentanoic acid + L-Amino acid <=> Homomethionine + 2-Oxo acid (R08622, EC 2.6.1.-). Catalysed by branched-chain amino acid aminotransferase: G4V39_00320.
2-(3'-Methylthio)propylmalic acid <=> 3-(3'-Methylthio)propylmalic acid (R08624, EC 4.2.1.170). Catalysed by 3-isopropylmalate/(R)-2-methylmalate dehydratase large subunit: leuC.
Links 2-Oxo-6-methylthiohexanoic acid and Dihomomethionine. 2-Oxo-6-methylthiohexanoic acid + L-Amino acid <=> Dihomomethionine + 2-Oxo acid (R08626, EC 2.6.1.-). Catalysed by branched-chain amino acid aminotransferase: G4V39_00320.
2-(4'-Methylthio)butylmalic acid <=> 3-(4'-Methylthio)butylmalic acid (R08628, EC 4.2.1.170). Catalysed by 3-isopropylmalate/(R)-2-methylmalate dehydratase large subunit: leuC.
2-(5'-Methylthio)pentylmalic acid <=> 3-(5'-Methylthio)pentylmalic acid (R08634, EC 4.2.1.170). Catalysed by 3-isopropylmalate/(R)-2-methylmalate dehydratase large subunit: leuC.
2-(6'-Methylthio)hexylmalic acid <=> 3-(6'-Methylthio)hexylmalic acid (R08641, EC 4.2.1.170). Catalysed by 3-isopropylmalate/(R)-2-methylmalate dehydratase large subunit: leuC.
2-(7'-Methylthio)heptylmalic acid <=> 3-(7'-Methylthio)heptylmalic acid (R08645, EC 4.2.1.170). Catalysed by 3-isopropylmalate/(R)-2-methylmalate dehydratase large subunit: leuC.

Modules complete in this genome:
Valine/isoleucine biosynthesis, pyruvate => valine / 2-oxobutanoate => isoleucine (M00019)
Ornithine biosynthesis, glutamate => ornithine (M00028)
Citrate cycle, first carbon oxidation, oxaloacetate => 2-oxoglutarate (M00010)
Leucine biosynthesis, 2-oxoisovalerate => 2-oxoisocaproate (M00432)
Pyruvate oxidation, pyruvate => acetyl-CoA (M00307)
